Peptidoglycan biosynthesis in Shewanella baltica (strain OS155 / ATCC BAA-1091)
Subsystem of Path2Models BMID000000141634, a genome-scale metabolic model of Shewanella baltica (strain OS155 / ATCC BAA-1091). It holds 14 reactions and 22 genes.
The model assigns no subsystems; reactions are grouped by the KEGG pathway of their KEGG reaction, so a group may be only a fragment of its pathway. Arrows are two-way because the pipeline did not curate directions.

- H(+) + UDP-N-acetylmuramoyl-L-alanyl-D-glutamyl-6-carboxy-L-lysyl-D-alanyl-D-alanine + ADP + phosphate <=> UDP-N-acetylmuramoyl-L-alanyl-D-gamma-glutamyl-meso-2,6-diaminoheptanedioate(4-) + ATP + D-alanyl-D-alanine in the intracellular. UDP-N-acetylmuramoyl-L-alanyl-D-glutamyl-meso-2,6-diaminoheptanedioate:D-alanyl-D-alanine ligase(ADP-forming) (EC 6.3.2.10, 6.3.2.15), encoded by Sbal_0398 or MetaCyc_GCTA_405_MONOMER.
- H(+) + D-alanyl-D-alanine + ADP + phosphate <=> 2 D-alanine zwitterion + ATP in the intracellular. D-alanine:D-alanine ligase (ADP-forming) (EC 6.3.2.4), encoded by Sbal_2283 or Sbal_4569 or MetaCyc_GCTA_2335_MONOMER or MetaCyc_GCTA_4616_MONOMER.
- H(+) + ADP + UDP-N-acetyl-alpha-D-muramoyl-L-alanyl-gamma-D-glutamyl-L-lysyl-D-alanyl-D-alanine + phosphate <=> ATP + D-alanyl-D-alanine + UDP-N-acetylmuramoyl-L-alanyl-D-gamma-glutamyl-L-lysine(3-) in the intracellular. UDP-N-acetylmuramoyl-L-alanyl-D-glutamyl-L-lysine:alanyl-D-alanine ligase (ADP-forming) (EC 6.3.2.10), encoded by Sbal_0398.
- H(+) + UDP-N-acetylmuramoyl-L-alanyl-D-gamma-glutamyl-meso-2,6-diaminoheptanedioate(4-) + ADP + phosphate <=> ATP + meso-2,6-diaminopimelic acid dizwitterion + UDP-N-acetylmuramoyl-L-alanyl-D-glutamate(4-) in the intracellular. UDP-N-acetylmuramoyl-L-alanyl-D-glutamate:(L)-meso-2,6-diaminoheptanedioate gamma-ligase (ADP-forming) (EC 6.3.2.13), encoded by Sbal_0397 or MetaCyc_GCTA_404_MONOMER.
- H(+) + ADP + phosphate + UDP-N-acetylmuramoyl-L-alanyl-D-glutamate(4-) <=> UDP-N-acetylmuramoyl-L-alaninate(3-) + ATP + D-glutamate in the intracellular. UDP-N-acetylmuramoyl-L-alanine:D-glutamate ligase(ADP-forming) (EC 6.3.2.9), encoded by Sbal_0400 or MetaCyc_GCTA_407_MONOMER.
- H(+) + UDP-N-acetylmuramoyl-L-alaninate(3-) + ADP + phosphate <=> ATP + L-alanine zwitterion + UDP-N-acetyl-alpha-D-muramate in the intracellular. UDP-N-acetylmuramate:L-alanine ligase (ADP-forming) (EC 6.3.2.8), encoded by Sbal_0403 or MetaCyc_GCTA_410_MONOMER.
- H(+) + NADH(2-) + UDP-N-acetyl-3-O-(1-carboxylatovinyl)-alpha-D-glucosamine <=> UDP-N-acetyl-alpha-D-muramate + NAD(+) in the intracellular. UDP-N-acetylmuramate:NADP+ oxidoreductase (EC 1.1.1.158), encoded by Sbal_4175.
- H(+) + UDP-N-acetyl-3-O-(1-carboxylatovinyl)-alpha-D-glucosamine + NADPH <=> NADP(+) + UDP-N-acetyl-alpha-D-muramate in the intracellular. UDP-N-acetylmuramate:NADP+ oxidoreductase (EC 1.1.1.158), encoded by Sbal_4175 or MetaCyc_GCTA_4301_MONOMER.
- H2O + Undecaprenyl diphosphate <=> H(+) + ditrans,octacis-undecaprenyl phosphate + phosphate in the intracellular. undecaprenyl-diphosphate phosphohydrolase (EC 3.6.1.27), encoded by Sbal_1152 or MetaCyc_GCTA_1177_MONOMER.
- undecaprenyldiphosphonato-N-acetylmuramoyl-L-alanyl-D-gamma-glutamyl-L-lysyl-D-alanyl-D-alanine + UMP(2-) <=> UDP-N-acetyl-alpha-D-muramoyl-L-alanyl-gamma-D-glutamyl-L-lysyl-D-alanyl-D-alanine + ditrans,octacis-undecaprenyl phosphate in the intracellular. UDPMurAc(oyl-L-Ala-D-gamma-Glu-L-Lys-D-Ala-D-Ala):undecaprenyl-phosphate phospho-N-acetylmuramoyl-pentapeptide-transferase (EC 2.7.8.13), encoded by Sbal_0399.
- UDP-N-acetylmuramoyl-L-alanyl-D-glutamyl-6-carboxy-L-lysyl-D-alanyl-D-alanine + ditrans,octacis-undecaprenyl phosphate <=> N-acetylmuramoyl-L-alanyl-D-glutamyl-meso-2,6-diaminopimelyl-D-alanyl-D-alanine-diphosphoundecaprenol + UMP(2-) in the intracellular. UDP-N-acetylmuramoyl-L-alanyl-gamma-D-glutamyl-meso-2,6-diaminopimeloyl-D-alanyl-D-alanine:undecaprenyl-phosphate phospho-N-acetylmuramoyl-pentapeptide-transferase (EC 2.7.8.13), encoded by Sbal_0399 or MetaCyc_GCTA_406_MONOMER.
- H(+) + N-acetylmuramoyl-L-alanyl-D-glutamyl-meso-2,6-diaminopimelyl-D-alanyl-D-alanine-diphosphoundecaprenyl-N-acetylglucosamine + UDP <=> N-acetylmuramoyl-L-alanyl-D-glutamyl-meso-2,6-diaminopimelyl-D-alanyl-D-alanine-diphosphoundecaprenol + UDP-N-acetyl-alpha-D-glucosamine(2-) in the intracellular. UDP-N-acetyl-D-glucosamine:undecaprenyl-diphospho-N-acetylmuramoyl-L-alanyl-gamma-D-glutamyl-meso-2,6-diaminopimeloyl-D-alanyl-D-alanine 4-beta-N-acetylglucosaminlytransferase (EC 2.4.1.227), encoded by Sbal_0402 or MetaCyc_GCTA_409_MONOMER.
- UDP-N-acetyl-alpha-D-glucosamine(2-) + phosphoenolpyruvate <=> UDP-N-acetyl-3-O-(1-carboxylatovinyl)-alpha-D-glucosamine + phosphate in the intracellular. Phosphoenolpyruvate:UDP-N-acetyl-D-glucosamine 1-carboxyvinyl-transferase (EC 2.5.1.7), encoded by Sbal_3656 or MetaCyc_GCTA_3768_MONOMER.
- H(+) + undecaprenyldiphosphonato-N-acetyl-(N-acetylglucosaminyl)muramoyl-L-alanyl-gamma-D-glutamyl-L-lysyl-D-alanyl-D-alanine + UDP <=> undecaprenyldiphosphonato-N-acetylmuramoyl-L-alanyl-D-gamma-glutamyl-L-lysyl-D-alanyl-D-alanine + UDP-N-acetyl-alpha-D-glucosamine(2-) in the intracellular. UDP-N-acetyl-D-glucosamine:N-acetyl-alpha-D-muramyl(oyl-L-Ala-gamma-D-Glu-L-Lys-D-Ala-D-Ala)-diphosphoundecaprenol 4-beta-N-acetylglucosaminlytransferase (EC 2.4.1.227), encoded by Sbal_0402 or MetaCyc_GCTA_409_MONOMER.